Path2Models BMID000000142682: Lysine degradation
Organism: Ruminococcus torques L2-14
2 reactions and 3 genes.
The model assigns no subsystems; reactions are grouped by the KEGG pathway of their KEGG reaction, so a group may be only a fragment of its pathway. Arrows are two-way because the pipeline did not curate directions.

- CoA + acetoacetyl-CoA(4-) ⇌ 2 acetyl-CoA(4-) in the intracellular. Acetyl-CoA:acetyl-CoA C-acetyltransferase (EC 2.3.1.16, 2.3.1.9), encoded by RTO_09160 or RTO_23180.
- H(+) + NADH(2-) + acetoacetyl-CoA(4-) ⇌ (S)-3-hydroxybutanoyl-CoA(4-) + NAD(+) in the intracellular. (S)-3-Hydroxybutanoyl-CoA:NAD+ oxidoreductase (EC 1.1.1.157, 1.1.1.211, 1.1.1.35), encoded by RTO_23190.